2702.176 (emmamglass/Gardnerella_Pangenome): Primary bile acid biosynthesis
Organism: Gardnerella vaginalis
4 reactions and 1 gene.
The model file names no subsystems; reactions are grouped by the subsystem or pathway that their identifiers have in BiGG, VMH, KEGG or MetaCyc, so a group may be only a fragment of its pathway.
Gene identifiers with a prefix, such as metg:HT051_02635, appear to be sequence matches in KEGG and can belong to other species.

- Glycochenodeoxycholate + H2O <-> Chenodiol + Glycine in the cytosol. Glycochenodeoxycholate amidohydrolase (EC 3.5.1.24), encoded by metg:HT051_02635.
- Glycocholate + H2O <-> Cholate + Glycine in the cytosol. Glycocholate amidohydrolase (EC 3.5.1.24), encoded by metg:HT051_02635.
- Taurocholate + H2O <-> Taurine + Cholate in the cytosol. Taurocholate amidohydrolase (EC 3.5.1.24), encoded by metg:HT051_02635.
- Taurochenodeoxycholate + H2O <-> Taurine + Chenodiol in the cytosol. chenodeoxycholoyltaurine amidohydrolase (EC 3.5.1.24, 3.5.1.74), encoded by metg:HT051_02635.